Path2Models BMID000000140747: alpha-Linolenic acid metabolism
Organism: Geobacter lovleyi (strain ATCC BAA-1151 / DSM 17278 / SZ)
5 reactions and 2 genes.
The model assigns no subsystems; reactions are grouped by the KEGG pathway of their KEGG reaction, so a group may be only a fragment of its pathway. Arrows are two-way because the pipeline did not curate directions.

- alpha-linolenate + 1-acylglycerophosphocholine <=> a 1,2-diacyl-sn-glycero-3-phosphocholine + H2O in the intracellular. R07859 (EC 3.1.1.4), encoded by Glov_3432.
- 2-acylglycerophosphocholine + alpha-linolenate <=> a 1,2-diacyl-sn-glycero-3-phosphocholine + H2O in the intracellular. R07860 (EC 3.1.1.32), encoded by Glov_3432.
- H2O + OPC8-trans-2-enoyl-CoA <=> OPC8-3-hydroxyacyl-CoA in the intracellular. R07889 (EC 4.2.1.17, 4.2.1.74), encoded by MetaCyc_GH32_2950_MONOMER.
- H2O + OPC6-trans-2-enoyl-CoA <=> OPC6-3-hydroxyacyl-CoA in the intracellular. R07893 (EC 4.2.1.17, 4.2.1.74), encoded by MetaCyc_GH32_2950_MONOMER.
- H2O + OPC4-trans-2-enoyl-CoA <=> OPC4-3-hydroxyacyl-CoA in the intracellular. R07897 (EC 4.2.1.17, 4.2.1.74), encoded by MetaCyc_GH32_2950_MONOMER.